Tryptophan metabolism in an organism or community that the file does not name
Subsystem of GCM_P1_P5 (itsamit/GCM), a genome-scale metabolic model of an organism or community that the file does not name. It holds 8 reactions and 6 genes.
The model file names no subsystems; reactions are grouped by the subsystem or pathway that their identifiers have in BiGG, VMH, KEGG or MetaCyc, so a group may be only a fragment of its pathway.

1. L tryptophan indole lyase deaminating pyruvate forming, EC 4.1.99.1
   H2O + L-Tryptophan -> NH3 + Pyruvate + indol  (c0bsp)
   Genes: fig|6666666.1000596.peg.2043

2. rxn03366, EC 1.2.1.-
   5-(2'-Formylethyl)-4,6-dihydroxypicolinate + H2O + NADP <-> 5-(2'-Carboxyethyl)-4,6-dihydroxypicolinate + NADPH + 2 H+  (c0bsp)
   Genes: fig|6666666.1000596.peg.622

3. rxn03365, EC 1.2.1.-
   H2O + NAD + 5-(2'-Formylethyl)-4,6-dihydroxypicolinate <-> NADH + 2 H+ + 5-(2'-Carboxyethyl)-4,6-dihydroxypicolinate  (c0bsp)
   Genes: fig|6666666.1000596.peg.622

4. N-Formyl-L-kynurenine amidohydrolase, EC 3.5.1.9
   N-Formylkynurenine + H2O <-> L-Kynurenine + Formate + H+  (c0bsp)
   Genes: fig|6666666.1000596.peg.2820

5. Indole-3-acetamide amidohydrolase, EC 3.5.1.4
   Indole-3-acetamide + H2O -> Indoleacetate + NH3  (c0bsp)
   Genes: fig|6666666.1000596.peg.2064

6. rxn03366, EC 1.2.1.-
   5-(2'-Formylethyl)-4,6-dihydroxypicolinate + H2O + NADP <-> 5-(2'-Carboxyethyl)-4,6-dihydroxypicolinate + NADPH + 2 H+  (c0ml)
   Genes: fig|6666666.1000594.peg.1523

7. rxn03365, EC 1.2.1.-
   H2O + NAD + 5-(2'-Formylethyl)-4,6-dihydroxypicolinate <-> NADH + 2 H+ + 5-(2'-Carboxyethyl)-4,6-dihydroxypicolinate  (c0ml)
   Genes: fig|6666666.1000594.peg.1523

8. 2 oxoadipate dehydrogenase complex, EC 1.2.4.2, 1.8.1.4, 2.3.1.61
   2-Oxoadipate + NAD + CoA + H+ <-> NADH + CO2 + Glutaryl-CoA  (c0ml)
   Genes: fig|6666666.1000594.peg.592